One subsystem of AcholeplasmataceaeBacterium.mdl (vicru93/Community-scale-metabolic-modelling-in-AD), a genome-scale metabolic model of an organism or community that the file does not name: 3 reactions.
The model file names no subsystems; reactions are grouped by the subsystem or pathway that their identifiers have in BiGG, VMH, KEGG or MetaCyc, so a group may be only a fragment of its pathway.

1. 1,4-dihydroxy-2-naphthoate octaprenyltransferase, EC 2.5.1.74
   1-4-Dihydroxy-2-naphthoate + Farnesylfarnesylgeraniol => CO2 + PPi + 2-Demethylmenaquinol 8  (cytosol)

2. 5-demethylubiquinone-8 methyltransferase, EC 2.1.1.64
   2-Octaprenyl-3-methyl-5-hydroxy-6-methoxy-1,4-benzoquinol + S-Adenosyl-L-methionine => S-Adenosyl-homocysteine + H+ + Ubiquinol-8  (cytosol)

3. 2-Octaprenyl-6-methoxy-benzoquinol methylase, EC 2.1.1.201
   S-Adenosyl-L-methionine + 2-Octaprenyl-6-methoxy-1,4-benzoquinol => S-Adenosyl-homocysteine + H+ + 2-Octaprenyl3-methyl-6-methoxy- 1,4-benzoquinol  (cytosol)

Subsystem: superpathway of chorismate metabolism